Folate Biosynthesis (SMP0431752)

Organism: Odoribacter laneus YIT 12061
Category: Metabolite Pathway / Metabolic
Propagated by homology from SMP0000925

Description
The biosynthesis of folic acid begins as a product of purine nucleotides de novo biosynthesis pathway. Purine nucleotides are involved in a reaction with water through a GTP cyclohydrolase 1 protein complex, resulting in a hydrogen ion, formic acid and 7,8-dihydroneopterin 3-triphosphate. The latter compound is dephosphorylated through a dihydroneopterin triphosphate pyrophosphohydrolase resulting in the release of a pyrophosphate, hydrogen ion and 7,8-dihydroneopterin 3-phosphate. The latter product reacts with water spontaneously resulting in the release of a phosphate and a 7,8 -dihydroneopterin. 7,8 -dihydroneopterin reacts with a dihydroneopterin aldolase, releasing a glycoaldehyde and 6-hydroxymethyl-7,9-dihydropterin. Continuing, 6-hydroxymethyl-7,9-dihydropterin is phosphorylated with a ATP-driven 6-hydroxymethyl-7,8-dihydropterin pyrophosphokinase resulting in a (2-amino-4-hydroxy-7,8-dihydropteridin-6-yl)methyl diphosphate. Chorismate is metabolized by reacting with L-glutamine through a 4-amino-4-deoxychorismate synthase resulting in L-glutamic acid and 4-amino-4-deoxychorismate. The latter product is then catalyzed via an aminodeoxychorismate lyase resulting in pyruvic acid, hydrogen ion and p-aminobenzoic acid. (2-amino-4-hydroxy-7,8-dihydropteridin-6-yl)methyl diphosphate and p-aminobenzoic acid react with the help of a dihydropteroate synthase resulting in pyrophosphate and 7,8-dihydropteroic acid. This compound then reacts with L-glutamic acid through an ATP driven bifunctional folylpolyglutamate synthease / dihydrofolate synthease resulting in a 7,8-dihydrofolate monoglutamate. 7,8-dihydrofolate monoglutamate is then reduced via a NADPH mediated dihydrofolate reductase resulting in a tetrahydrofate which will continue and become a metabolite of the folate pathway